Pathway: Vitamin B6 metabolism - Cronobacter malonaticus CMCC45402
KEGG pathway csi00750
Organism: Cronobacter malonaticus CMCC45402 (Prokaryotes > Bacteria > Enterobacteria > Cronobacter)
Derived from the reference map by orthology, which does not show that the pathway is active here.
Class: Metabolism > Metabolism of cofactors and vitamins

Pyridoxal phosphate biosynthesis, erythrose-4P => pyridoxal-P (module M00124, complete in this genome):
Step 1: D-Erythrose 4-phosphate <=> 4-Phospho-D-erythronate. D-Erythrose 4-phosphate + NAD+ + H2O <=> 4-Phospho-D-erythronate + NADH + H+ (R01825, EC 1.2.1.72). Catalysed by D-erythrose 4-phosphate dehydrogenase: P262_01017.
Step 2: 4-Phospho-D-erythronate <=> 2-Oxo-3-hydroxy-4-phosphobutanoate. 4-Phospho-D-erythronate + NAD+ <=> 2-Oxo-3-hydroxy-4-phosphobutanoate + NADH + H+ (R04210, EC 1.1.1.290). Catalysed by erythronate-4-phosphate dehydrogenase: P262_01768.
Step 3: 2-Oxo-3-hydroxy-4-phosphobutanoate <=> O-Phospho-4-hydroxy-L-threonine. O-Phospho-4-hydroxy-L-threonine + 2-Oxoglutarate <=> 2-Oxo-3-hydroxy-4-phosphobutanoate + L-Glutamate (R05085, EC 2.6.1.52). Catalysed by phosphoserine aminotransferase: P262_03687.
Step 4: O-Phospho-4-hydroxy-L-threonine => 2-Amino-3-oxo-4-phosphonooxybutyrate. O-Phospho-4-hydroxy-L-threonine + NAD+ <=> 2-Amino-3-oxo-4-phosphonooxybutyrate + NADH + H+ (R05681, EC 1.1.1.262). Catalysed by 4-hydroxythreonine-4-phosphate dehydrogenase: P262_04843.
Step 5: 2-Amino-3-oxo-4-phosphonooxybutyrate => 3-Amino-2-oxopropyl phosphate. 2-Amino-3-oxo-4-phosphonooxybutyrate <=> 3-Amino-2-oxopropyl phosphate + CO2 (R07406, EC 1.1.1.262). Catalysed by 4-hydroxythreonine-4-phosphate dehydrogenase: P262_04843.
Step 6: 3-Amino-2-oxopropyl phosphate => Pyridoxine phosphate. 3-Amino-2-oxopropyl phosphate + 1-Deoxy-D-xylulose 5-phosphate <=> Pyridoxine phosphate + Orthophosphate + 2 H2O (R05838, EC 2.6.99.2). Catalysed by pyridoxine 5-phosphate synthase: P262_01412.
Step 7: Pyridoxine phosphate => Pyridoxal phosphate. Pyridoxine phosphate + Oxygen <=> Hydrogen peroxide + Pyridoxal phosphate (R00278, EC 1.4.3.5). Catalysed by pyridoxamine 5'-phosphate oxidase: P262_03128.

Further reactions:
- O-Phospho-4-hydroxy-L-threonine => 4-Hydroxy-L-threonine. O-Phospho-4-hydroxy-L-threonine + H2O <=> 4-Hydroxy-L-threonine + Orthophosphate (R05086, EC 4.2.3.1). Catalysed by threonine synthase: P262_04895.
- Pyridoxine <=> Pyridoxal. Pyridoxine + NADP+ <=> Pyridoxal + NADPH + H+ (R01708, EC 1.1.1.65). Catalysed by pyridoxine 4-dehydrogenase: P262_05590.
- Pyridoxal => Pyridoxal phosphate. ATP + Pyridoxal <=> ADP + Pyridoxal phosphate (R00174, EC 2.7.1.35). Catalysed by pyridoxine kinase: P262_03126.
- Pyridoxine <=> Pyridoxal. Pyridoxine + Oxygen <=> Pyridoxal + Hydrogen peroxide (R01711, EC 1.4.3.5). Catalysed by pyridoxamine 5'-phosphate oxidase: P262_03128.
- Pyridoxine => Pyridoxine phosphate. ATP + Pyridoxine <=> ADP + Pyridoxine phosphate (R01909, EC 2.7.1.35). Catalysed by pyridoxine kinase: P262_03126.
- Pyridoxamine phosphate => Pyridoxal phosphate. Pyridoxamine phosphate + H2O + Oxygen <=> Pyridoxal phosphate + Ammonia + Hydrogen peroxide (R00277, EC 1.4.3.5). Catalysed by pyridoxamine 5'-phosphate oxidase: P262_03128.
- Pyridoxamine <=> Pyridoxal. Pyridoxamine + H2O + Oxygen <=> Pyridoxal + Ammonia + Hydrogen peroxide (R01710, EC 1.4.3.5). Catalysed by pyridoxamine 5'-phosphate oxidase: P262_03128.
- Pyridoxamine => Pyridoxamine phosphate. ATP + Pyridoxamine <=> ADP + Pyridoxamine phosphate (R02493, EC 2.7.1.35). Catalysed by pyridoxine kinase: P262_03126.

Modules complete in this genome:
- Pyridoxal phosphate biosynthesis, erythrose-4P => pyridoxal-P (M00124)
